One subsystem of AGORA2 Cutibacterium acnes HL043PA2, a genome-scale metabolic model of Cutibacterium acnes HL043PA2, version 2.01: 4 reactions and 6 genes.

1. Diphosphomevalonate Decarboxylase, Cytosol
   (R)-5-Diphosphomevalonate + ATP → ADP + CO2 + Isopentenyl diphosphate + phosphate  (cytosol)
   Genes: WP_002519989.1

2. Isopentenyl-Diphosphate D-Isomerase, EC 5.3.3.2
   Isopentenyl diphosphate ⇌ Dimethylallyl diphosphate  (cytosol)
   Genes: WP_002516279.1 or HMPREF9571_RS07400

3. (2E,6E)-farnesyl-diphosphate diphosphate-lyase(alpha-farnesene-forming)
   Farnesyl diphosphate ⇌ alpha-Farnesene + Diphosphate  (cytosol)
   Genes: HMPREF9571_RS05165 or WP_002520534.1

4. Mevalonate Kinase (ATP) Cytosol
   ATP + (R)-mevalonate → (R)-5-phosphonatomevalonate(3-) + ADP + H+  (cytosol)
   Genes: HMPREF9571_RS12450

Genes: WP_002519989.1, HMPREF9571_RS05165, WP_002520534.1, WP_002516279.1, HMPREF9571_RS07400, HMPREF9571_RS12450

Subsystem: Squalene and cholesterol synthesis